One subsystem of modelKMX_PH20 (edkerk/pcSecYeastSpecies), a genome-scale metabolic model of an organism or community that the file does not name: 21473 reactions and 269 genes (part 62 of 102).
The model file names no subsystems; reactions are grouped by the subsystem or pathway that their identifiers have in BiGG, VMH, KEGG or MetaCyc, so a group may be only a fragment of its pathway.

- H2O [cytoplasm] + GTP [cytoplasm] + KLMA 50434 mature[Golgi] [Golgi] -> H+ [cytoplasm] + phosphate [cytoplasm] + GDP [cytoplasm] + KLMA_50434_folding [cell envelope]. KLMA 50434 mature LDSV Arf1p Sec3p Sec5p Sec6p Sec8p Sec10p Sec15p Exo70p Exo84p Sec4p Chc1p Clc1p, no gene assigned.
- KLMA_50434_folding [cell envelope] -> r 0146 complex [cytoplasm]. r_0146_complex_formation, no gene assigned.
- H2O [cytoplasm] + KLMA 50447 translocate 3 [cytoplasm] -> KLMA_50447 [endoplasmic reticulum] + KLMA_50447_sp [endoplasmic reticulum]. KLMA_50447 Signal peptidase, no gene assigned.
- KLMA_50447_sp [endoplasmic reticulum] -> KLMA 50447 sp [cytoplasm]. KLMA_50447_export sp to cytosol, no gene assigned.
- 8 Ubiquitin for Transfer [cytoplasm] + KLMA_50447_misf_G5 [endoplasmic reticulum] -> 8 Ubiquitin [cytoplasm] + KLMA 50447 misf G6 [cytoplasm]. KLMA_50447_ERADM_sec_Sbh1p_Sss1p_Ssh1p_Cdc48p_Ubx2p_Ufd1p_Npl4p_complex, no gene assigned.
- 2 H2O [cytoplasm] + 2 GTP [cytoplasm] + KLMA 50447 mature[Golgi] [Golgi] -> 2 H+ [cytoplasm] + 2 phosphate [cytoplasm] + 2 GDP [cytoplasm] + KLMA 50447 mature COPI G1 [cytoplasm]. KLMA 50447 mature GLER COPI formation Arf1p Gea1p Gea2p Rer1p Erd2p Cop1p Sec26p Sec27p Sec21p Ret2p Sec28p Ret3p, no gene assigned.
- KLMA 50447 mature COPI G1 [cytoplasm] -> KLMA_50447_mature [endoplasmic reticulum]. KLMA 50447 mature GLER COPI uncoating and fission Rer1p Ret2p Cop1p Sec27p Sec21p Bet1p, no gene assigned.
- KLMA_50447_mature [endoplasmic reticulum] -> KLMA_50447_folding [endoplasmic reticulum membrane]. KLMA_50447_mature_GLER3_final demand, no gene assigned.
- KLMA_50447_folding [endoplasmic reticulum membrane] -> r 1625 2 fwd complex [cytoplasm]. r_1625_2_fwd_complex_formation, no gene assigned.
- KLMA_50447_folding [endoplasmic reticulum membrane] -> r 1625 2 rvs complex [cytoplasm]. r_1625_2_rvs_complex_formation, no gene assigned.
- KLMA 50469 peptide [cytoplasm] -> KLMA 50469 peptide [mitochondrion]. Importing KLMA_50469 into m, no gene assigned.
- KLMA 50469 subunit [mitochondrion] -> KLMA 50469 subunit [cytoplasm]. export KLMA_50469 subunit from m, no gene assigned.
- H2O [cytoplasm] + KLMA 50482 translocate 3 [cytoplasm] -> KLMA_50482 [endoplasmic reticulum] + KLMA_50482_sp [endoplasmic reticulum]. KLMA_50482 Signal peptidase, no gene assigned.
- KLMA_50482_sp [endoplasmic reticulum] -> KLMA 50482 sp [cytoplasm]. KLMA_50482_export sp to cytosol, no gene assigned.
- 8 Ubiquitin for Transfer [cytoplasm] + KLMA_50482_misf_G5 [endoplasmic reticulum] -> 8 Ubiquitin [cytoplasm] + KLMA 50482 misf G6 [cytoplasm]. KLMA_50482_Survaliancecplx formation of misfoled protein_Yos9p_Hrd1p_Hrd3p, no gene assigned.
- H2O [cytoplasm] + GTP [cytoplasm] + KLMA 50482 mature[Golgi] [Golgi] -> H+ [cytoplasm] + phosphate [cytoplasm] + GDP [cytoplasm] + KLMA_50482_folding [cell envelope]. KLMA 50482 mature LDSV Arf1p Sec3p Sec5p Sec6p Sec8p Sec10p Sec15p Exo70p Exo84p Sec4p Chc1p Clc1p, no gene assigned.
- KLMA_50482_folding [cell envelope] -> r 1591 1 fwd complex [cytoplasm]. r_1591_1_fwd_complex_formation, no gene assigned.
- KLMA_50482_folding [cell envelope] -> r 1591 1 rvs complex [cytoplasm]. r_1591_1_rvs_complex_formation, no gene assigned.
- KLMA_50482_folding [cell envelope] -> r 1594 fwd complex [cytoplasm]. r_1594_fwd_complex_formation, no gene assigned.
- KLMA_50482_folding [cell envelope] -> r 1594 rvs complex [cytoplasm]. r_1594_rvs_complex_formation, no gene assigned.
- KLMA_50482_folding [cell envelope] -> r 1674 fwd complex [cytoplasm]. r_1674_fwd_complex_formation, no gene assigned.
- KLMA_50482_folding [cell envelope] -> r 1674 rvs complex [cytoplasm]. r_1674_rvs_complex_formation, no gene assigned.
- KLMA_50482_folding [cell envelope] -> r 1683 fwd complex [cytoplasm]. r_1683_fwd_complex_formation, no gene assigned.
- KLMA_50482_folding [cell envelope] -> r 1683 rvs complex [cytoplasm]. r_1683_rvs_complex_formation, no gene assigned.
- KLMA_50482_folding [cell envelope] -> r 1686 fwd complex [cytoplasm]. r_1686_fwd_complex_formation, no gene assigned.
- KLMA_50482_folding [cell envelope] -> r 1686 rvs complex [cytoplasm]. r_1686_rvs_complex_formation, no gene assigned.
- KLMA_50482_folding [cell envelope] -> r 1691 fwd complex [cytoplasm]. r_1691_fwd_complex_formation, no gene assigned.
- KLMA_50482_folding [cell envelope] -> r 1691 rvs complex [cytoplasm]. r_1691_rvs_complex_formation, no gene assigned.
- KLMA_50482_folding [cell envelope] -> r 1693 fwd complex [cytoplasm]. r_1693_fwd_complex_formation, no gene assigned.
- KLMA_50482_folding [cell envelope] -> r 1693 rvs complex [cytoplasm]. r_1693_rvs_complex_formation, no gene assigned.
- KLMA_50482_folding [cell envelope] -> r 1707 fwd complex [cytoplasm]. r_1707_fwd_complex_formation, no gene assigned.
- KLMA_50482_folding [cell envelope] -> r 1707 rvs complex [cytoplasm]. r_1707_rvs_complex_formation, no gene assigned.
- KLMA_50482_folding [cell envelope] -> r 1714 fwd complex [cytoplasm]. r_1714_fwd_complex_formation, no gene assigned.
- KLMA_50482_folding [cell envelope] -> r 1714 rvs complex [cytoplasm]. r_1714_rvs_complex_formation, no gene assigned.
- KLMA_50482_folding [cell envelope] -> r 1717 fwd complex [cytoplasm]. r_1717_fwd_complex_formation, no gene assigned.
- KLMA_50482_folding [cell envelope] -> r 1717 rvs complex [cytoplasm]. r_1717_rvs_complex_formation, no gene assigned.
- KLMA 50493 peptide [cytoplasm] -> KLMA 50493 peptide [mitochondrion]. Importing KLMA_50493 into m, no gene assigned.
- KLMA 50493 subunit [mitochondrion] -> KLMA 50493 subunit [cytoplasm]. export KLMA_50493 subunit from m, no gene assigned.
- H2O [cytoplasm] + KLMA 50506 translocate 3 [cytoplasm] -> KLMA_50506 [endoplasmic reticulum] + KLMA_50506_sp [endoplasmic reticulum]. KLMA_50506 Signal peptidase, no gene assigned.
- dolichyl D-mannosyl phosphate [endoplasmic reticulum] + KLMA_50506 [endoplasmic reticulum] -> dolichyl phosphate[endoplasmic reticulum] + KLMA_50506_OG_M1 [endoplasmic reticulum]. KLMA_50506_OG_EROG_Pmt2p_Pmt5p_Pmt1p_Pmt6p_Pmt4p_Pmt3p_complex ER O-glycosylation, no gene assigned.
- 5 Glucose(3)Mannose(9)GlucoseNAc(2)-PP-dolichol [endoplasmic reticulum] + KLMA_50506_OG_M1 [endoplasmic reticulum] -> 5 dolichyl phosphate[endoplasmic reticulum] + KLMA_50506_OG_M1_G3M9 [endoplasmic reticulum]. KLMA_50506_OG_M1_ERNG_NG_OSTC_complex ER N-glycosylation, no gene assigned.
- KLMA_50506_sp [endoplasmic reticulum] -> KLMA 50506 sp [cytoplasm]. KLMA_50506_export sp to cytosol, no gene assigned.
- 8 Ubiquitin for Transfer [cytoplasm] + KLMA_50506_OG_M1_M9_misf_G5 [endoplasmic reticulum] -> 8 Ubiquitin [cytoplasm] + KLMA 50506 OG M1 M9 misf G6 [cytoplasm]. KLMA_50506_OG_M1_M9_Survaliancecplx formation of misfoled protein_Yos9p_Hrd1p_Hrd3p, no gene assigned.
- KLMA 50506 OG M1 M9 misf G6 [cytoplasm] -> 10 N-acetyl-alpha-D-glucosamine 1-phosphate [cytoplasm] + 36 D-mannose [endoplasmic reticulum] + KLMA 50506 misfolding [cytoplasm]. KLMA 50506 OG M1 M9 ERAD sec Dsk2p Rad23p Png1p Uba1p complex, no gene assigned.
- H2O [cytoplasm] + GTP [cytoplasm] + KLMA 50506 OG M1 M8 GNG G4 GOG G2 mature[Golgi] [Golgi] -> H+ [cytoplasm] + phosphate [cytoplasm] + GDP [cytoplasm] + KLMA_50506_folding [cell envelope]. KLMA 50506 OG M1 M8 GNG G4 GOG G2 mature LDSV Arf1p Sec3p Sec5p Sec6p Sec8p Sec10p Sec15p Exo70p Exo84p Sec4p Chc1p Clc1p, no gene assigned.
- KLMA_50506_folding [cell envelope] -> r 1498 fwd complex [cytoplasm]. r_1498_fwd_complex_formation, no gene assigned.
- KLMA_50506_folding [cell envelope] -> r 1498 rvs complex [cytoplasm]. r_1498_rvs_complex_formation, no gene assigned.
- 21 ATP [cytoplasm] + 21 H2O [cytoplasm] + KLMA 50507 translocate 3 [cytoplasm] -> 21 H+ [cytoplasm] + 21 ADP [cytoplasm] + 21 phosphate [cytoplasm] + KLMA_50507 [endoplasmic reticulum]. KLMA_50507_Post_translation_PSTA_sec_BIP_NEFS_complex, no gene assigned.
- 8 Ubiquitin for Transfer [cytoplasm] + KLMA_50507_misf_G5 [endoplasmic reticulum] -> 8 Ubiquitin [cytoplasm] + KLMA 50507 misf G6 [cytoplasm]. KLMA_50507_Survaliancecplx formation of misfoled protein_Yos9p_Hrd1p_Hrd3p, no gene assigned.
- H2O [cytoplasm] + GTP [cytoplasm] + KLMA 50507 mature[Golgi] [Golgi] -> H+ [cytoplasm] + phosphate [cytoplasm] + GDP [cytoplasm] + KLMA_50507_folding [cell envelope]. KLMA 50507 mature LDSV Arf1p Sec3p Sec5p Sec6p Sec8p Sec10p Sec15p Exo70p Exo84p Sec4p Chc1p Clc1p, no gene assigned.
- KLMA_50507_folding [cell envelope] -> r 1318 24 complex [cytoplasm]. r_1318_24_complex_formation, no gene assigned.
- KLMA_50507_folding [cell envelope] -> r 1319 24 fwd complex [cytoplasm]. r_1319_24_fwd_complex_formation, no gene assigned.
- KLMA_50507_folding [cell envelope] -> r 1319 24 rvs complex [cytoplasm]. r_1319_24_rvs_complex_formation, no gene assigned.
- KLMA_50507_folding [cell envelope] -> r 1322 14 complex [cytoplasm]. r_1322_14_complex_formation, no gene assigned.
- KLMA_50507_folding [cell envelope] -> r 1327 24 complex [cytoplasm]. r_1327_24_complex_formation, no gene assigned.
- KLMA_50507_folding [cell envelope] -> r 1330 24 complex [cytoplasm]. r_1330_24_complex_formation, no gene assigned.
- KLMA_50507_folding [cell envelope] -> r 1332 19 complex [cytoplasm]. r_1332_19_complex_formation, no gene assigned.
- KLMA_50507_folding [cell envelope] -> r 1340 15 complex [cytoplasm]. r_1340_15_complex_formation, no gene assigned.
- KLMA_50507_folding [cell envelope] -> r 1342 24 complex [cytoplasm]. r_1342_24_complex_formation, no gene assigned.
- KLMA_50507_folding [cell envelope] -> r 1345 18 complex [cytoplasm]. r_1345_18_complex_formation, no gene assigned.
- KLMA_50507_folding [cell envelope] -> r 1354 25 complex [cytoplasm]. r_1354_25_complex_formation, no gene assigned.
- KLMA_50507_folding [cell envelope] -> r 1356 23 complex [cytoplasm]. r_1356_23_complex_formation, no gene assigned.
- KLMA_50507_folding [cell envelope] -> r 1357 26 complex [cytoplasm]. r_1357_26_complex_formation, no gene assigned.
- KLMA_50507_folding [cell envelope] -> r 1359 14 complex [cytoplasm]. r_1359_14_complex_formation, no gene assigned.
- KLMA_50507_folding [cell envelope] -> r 1361 25 complex [cytoplasm]. r_1361_25_complex_formation, no gene assigned.
- KLMA_50507_folding [cell envelope] -> r 1362 17 complex [cytoplasm]. r_1362_17_complex_formation, no gene assigned.
- KLMA_50507_folding [cell envelope] -> r 1363 26 complex [cytoplasm]. r_1363_26_complex_formation, no gene assigned.
- KLMA_50507_folding [cell envelope] -> r 1364 24 complex [cytoplasm]. r_1364_24_complex_formation, no gene assigned.
- KLMA_50507_folding [cell envelope] -> r 1365 28 complex [cytoplasm]. r_1365_28_complex_formation, no gene assigned.
- KLMA_50507_folding [cell envelope] -> r 1367 26 complex [cytoplasm]. r_1367_26_complex_formation, no gene assigned.
- KLMA_50507_folding [cell envelope] -> r 1368 24 complex [cytoplasm]. r_1368_24_complex_formation, no gene assigned.
- KLMA_50507_folding [cell envelope] -> r 1369 25 complex [cytoplasm]. r_1369_25_complex_formation, no gene assigned.
- KLMA_50507_folding [cell envelope] -> r 1370 15 complex [cytoplasm]. r_1370_15_complex_formation, no gene assigned.
- KLMA_50507_folding [cell envelope] -> r 1371 25 complex [cytoplasm]. r_1371_25_complex_formation, no gene assigned.
- KLMA_50507_folding [cell envelope] -> r 1373 25 complex [cytoplasm]. r_1373_25_complex_formation, no gene assigned.
- KLMA_50507_folding [cell envelope] -> r 1374 24 complex [cytoplasm]. r_1374_24_complex_formation, no gene assigned.
- KLMA_50507_folding [cell envelope] -> r 1375 25 complex [cytoplasm]. r_1375_25_complex_formation, no gene assigned.
- KLMA_50507_folding [cell envelope] -> r 1376 24 complex [cytoplasm]. r_1376_24_complex_formation, no gene assigned.
- KLMA_50507_folding [cell envelope] -> r 1377 26 complex [cytoplasm]. r_1377_26_complex_formation, no gene assigned.
- KLMA_50507_folding [cell envelope] -> r 1378 26 complex [cytoplasm]. r_1378_26_complex_formation, no gene assigned.
- KLMA_50507_folding [cell envelope] -> r 1379 25 complex [cytoplasm]. r_1379_25_complex_formation, no gene assigned.
- KLMA_50507_folding [cell envelope] -> r 1401 24 complex [cytoplasm]. r_1401_24_complex_formation, no gene assigned.
- KLMA_50507_folding [cell envelope] -> r 1402 24 complex [cytoplasm]. r_1402_24_complex_formation, no gene assigned.
- KLMA_50507_folding [cell envelope] -> r 1403 24 complex [cytoplasm]. r_1403_24_complex_formation, no gene assigned.
- KLMA_50507_folding [cell envelope] -> r 1559 24 complex [cytoplasm]. r_1559_24_complex_formation, no gene assigned.
- KLMA_50507_folding [cell envelope] -> r 1560 24 complex [cytoplasm]. r_1560_24_complex_formation, no gene assigned.
- KLMA 50513 peptide [cytoplasm] -> KLMA 50513 peptide [mitochondrion]. Importing KLMA_50513 into m, no gene assigned.
- KLMA 50513 subunit [mitochondrion] -> KLMA 50513 subunit [cytoplasm]. export KLMA_50513 subunit from m, no gene assigned.
- 4 ATP [cytoplasm] + 4 H2O [cytoplasm] + KLMA 50550 translocate 3 [cytoplasm] -> 4 H+ [cytoplasm] + 4 ADP [cytoplasm] + 4 phosphate [cytoplasm] + KLMA_50550 [endoplasmic reticulum]. KLMA_50550_Post_translation_PSTA_sec_BIP_NEFS_complex, no gene assigned.
- 8 Ubiquitin for Transfer [cytoplasm] + KLMA_50550_misf_G5 [endoplasmic reticulum] -> 8 Ubiquitin [cytoplasm] + KLMA 50550 misf G6 [cytoplasm]. KLMA_50550_Survaliancecplx formation of misfoled protein_Yos9p_Hrd1p_Hrd3p, no gene assigned.
- H2O [cytoplasm] + GTP [cytoplasm] + KLMA 50550 mature[Golgi] [Golgi] -> H+ [cytoplasm] + phosphate [cytoplasm] + GDP [cytoplasm] + KLMA_50550_folding [cell envelope]. KLMA 50550 mature LDSV Arf1p Sec3p Sec5p Sec6p Sec8p Sec10p Sec15p Exo70p Exo84p Sec4p Chc1p Clc1p, no gene assigned.
- KLMA_50550_folding [cell envelope] -> r 1223 9 complex [cytoplasm]. r_1223_9_complex_formation, no gene assigned.
- KLMA_50550_folding [cell envelope] -> r 1225 9 complex [cytoplasm]. r_1225_9_complex_formation, no gene assigned.
- KLMA_50550_folding [cell envelope] -> r 1227 8 complex [cytoplasm]. r_1227_8_complex_formation, no gene assigned.
- KLMA_50550_folding [cell envelope] -> r 1229 8 complex [cytoplasm]. r_1229_8_complex_formation, no gene assigned.
- KLMA_50550_folding [cell envelope] -> r 1231 8 complex [cytoplasm]. r_1231_8_complex_formation, no gene assigned.
- KLMA_50550_folding [cell envelope] -> r 1280 8 complex [cytoplasm]. r_1280_8_complex_formation, no gene assigned.
- KLMA_50550_folding [cell envelope] -> r 1287 8 complex [cytoplasm]. r_1287_8_complex_formation, no gene assigned.
- KLMA_50550_folding [cell envelope] -> r 1290 8 complex [cytoplasm]. r_1290_8_complex_formation, no gene assigned.
- KLMA_50550_folding [cell envelope] -> r 1300 7 complex [cytoplasm]. r_1300_7_complex_formation, no gene assigned.
- KLMA_50550_folding [cell envelope] -> r 1302 8 complex [cytoplasm]. r_1302_8_complex_formation, no gene assigned.
- H2O [cytoplasm] + KLMA 50573 translocate 3 [cytoplasm] -> KLMA_50573 [endoplasmic reticulum] + KLMA_50573_sp [endoplasmic reticulum]. KLMA_50573 Signal peptidase, no gene assigned.
- 2 Glucose(3)Mannose(9)GlucoseNAc(2)-PP-dolichol [endoplasmic reticulum] + KLMA_50573 [endoplasmic reticulum] -> 2 dolichyl phosphate[endoplasmic reticulum] + KLMA_50573_G3M9 [endoplasmic reticulum]. KLMA_50573_ERNG_NG_OSTC_complex ER N-glycosylation, no gene assigned.
- KLMA_50573_sp [endoplasmic reticulum] -> KLMA 50573 sp [cytoplasm]. KLMA_50573_export sp to cytosol, no gene assigned.
- 8 Ubiquitin for Transfer [cytoplasm] + KLMA_50573_M9_misf_G5 [endoplasmic reticulum] -> 8 Ubiquitin [cytoplasm] + KLMA 50573 M9 misf G6 [cytoplasm]. KLMA 50573 M9 ERADM sec Sbh1p Sss1p Ssh1p Cdc48p Ubx2p Ufd1p Npl4p complex, no gene assigned.
- KLMA 50573 M9 misf G6 [cytoplasm] -> 4 N-acetyl-alpha-D-glucosamine 1-phosphate [cytoplasm] + 14 D-mannose [endoplasmic reticulum] + KLMA 50573 misfolding [cytoplasm]. KLMA 50573 M9 ERAD sec Dsk2p Rad23p Png1p Uba1p complex, no gene assigned.
- 2 H2O [cytoplasm] + 2 GTP [cytoplasm] + KLMA 50573 M8 GNG G4 mature[Golgi] [Golgi] -> 2 H+ [cytoplasm] + 2 phosphate [cytoplasm] + 2 GDP [cytoplasm] + KLMA 50573 M8 GNG G4 mature COPI G1 [cytoplasm]. KLMA 50573 M8 GNG G4 mature GLER COPI formation Arf1p Gea1p Gea2p Rer1p Erd2p Cop1p Sec26p Sec27p Sec21p Ret2p Sec28p Ret3p, no gene assigned.
- KLMA 50573 M8 GNG G4 mature COPI G1 [cytoplasm] -> KLMA_50573_mature [endoplasmic reticulum]. KLMA 50573 M8 GNG G4 mature GLER COPI uncoating and fission Rer1p Ret2p Cop1p Sec27p Sec21p Bet1p, no gene assigned.
- KLMA_50573_mature [endoplasmic reticulum] -> KLMA_50573_folding [endoplasmic reticulum membrane]. KLMA_50573_M8_GNG_G4_mature_GLER3_final demand, no gene assigned.
- KLMA_50573_folding [endoplasmic reticulum membrane] -> r 1601 fwd complex [cytoplasm]. r_1601_fwd_complex_formation, no gene assigned.
- KLMA_50573_folding [endoplasmic reticulum membrane] -> r 1601 rvs complex [cytoplasm]. r_1601_rvs_complex_formation, no gene assigned.
- KLMA_50573_folding [endoplasmic reticulum membrane] -> r 1722 fwd complex [cytoplasm]. r_1722_fwd_complex_formation, no gene assigned.
- KLMA_50573_folding [endoplasmic reticulum membrane] -> r 1722 rvs complex [cytoplasm]. r_1722_rvs_complex_formation, no gene assigned.
- 8 ATP [cytoplasm] + 8 H2O [cytoplasm] + KLMA 50578 translocate 3 [cytoplasm] -> 8 H+ [cytoplasm] + 8 ADP [cytoplasm] + 8 phosphate [cytoplasm] + KLMA_50578 [endoplasmic reticulum]. KLMA_50578_Post_translation_PSTA_sec_BIP_NEFS_complex, no gene assigned.
- 8 Ubiquitin for Transfer [cytoplasm] + KLMA_50578_misf_G5 [endoplasmic reticulum] -> 8 Ubiquitin [cytoplasm] + KLMA 50578 misf G6 [cytoplasm]. KLMA_50578_Survaliancecplx formation of misfoled protein_Yos9p_Hrd1p_Hrd3p, no gene assigned.
- 2 H2O [cytoplasm] + 2 GTP [cytoplasm] + KLMA 50578 mature[Golgi] [Golgi] -> 2 H+ [cytoplasm] + 2 phosphate [cytoplasm] + 2 GDP [cytoplasm] + KLMA 50578 mature COPI G1 [cytoplasm]. KLMA 50578 mature GLER COPI formation Arf1p Gea1p Gea2p Rer1p Erd2p Cop1p Sec26p Sec27p Sec21p Ret2p Sec28p Ret3p, no gene assigned.
- KLMA 50578 mature COPI G1 [cytoplasm] -> KLMA_50578_mature [endoplasmic reticulum]. KLMA 50578 mature GLER COPI uncoating and fission Rer1p Ret2p Cop1p Sec27p Sec21p Bet1p, no gene assigned.
- KLMA 50581 peptide [cytoplasm] -> KLMA 50581 peptide [mitochondrion]. Importing KLMA_50581 into m, no gene assigned.
- KLMA 50581 subunit [mitochondrion] -> KLMA 50581 subunit [cytoplasm]. export KLMA_50581 subunit from m, no gene assigned.
- H2O [cytoplasm] + KLMA 50597 translocate 3 [cytoplasm] -> KLMA_50597 [endoplasmic reticulum] + KLMA_50597_sp [endoplasmic reticulum]. KLMA_50597 Signal peptidase, no gene assigned.
- KLMA_50597_sp [endoplasmic reticulum] -> KLMA 50597 sp [cytoplasm]. KLMA_50597_export sp to cytosol, no gene assigned.
- 8 Ubiquitin for Transfer [cytoplasm] + KLMA_50597_misf_G5 [endoplasmic reticulum] -> 8 Ubiquitin [cytoplasm] + KLMA 50597 misf G6 [cytoplasm]. KLMA_50597_ERADM_sec_Sbh1p_Sss1p_Ssh1p_Cdc48p_Ubx2p_Ufd1p_Npl4p_complex, no gene assigned.
- 2 H2O [cytoplasm] + 2 GTP [cytoplasm] + KLMA 50597 mature[Golgi] [Golgi] -> 2 H+ [cytoplasm] + 2 phosphate [cytoplasm] + 2 GDP [cytoplasm] + KLMA 50597 mature COPI G1 [cytoplasm]. KLMA 50597 mature GLER COPI formation Arf1p Gea1p Gea2p Rer1p Erd2p Cop1p Sec26p Sec27p Sec21p Ret2p Sec28p Ret3p, no gene assigned.
- KLMA 50597 mature COPI G1 [cytoplasm] -> KLMA_50597_mature [endoplasmic reticulum]. KLMA 50597 mature GLER COPI uncoating and fission Rer1p Ret2p Cop1p Sec27p Sec21p Bet1p, no gene assigned.
- KLMA_50597_mature [endoplasmic reticulum] -> KLMA_50597_folding [endoplasmic reticulum membrane]. KLMA_50597_mature_GLER3_final demand, no gene assigned.
- KLMA_50597_folding [endoplasmic reticulum membrane] -> r 0177 2 complex [cytoplasm]. r_0177_2_complex_formation, no gene assigned.
- KLMA_50597_folding [endoplasmic reticulum membrane] -> r 1173 1 fwd complex [cytoplasm]. r_1173_1_fwd_complex_formation, no gene assigned.
- KLMA_50597_folding [endoplasmic reticulum membrane] -> r 1173 1 rvs complex [cytoplasm]. r_1173_1_rvs_complex_formation, no gene assigned.
- H2O [cytoplasm] + KLMA 50609 translocate 3 [cytoplasm] -> KLMA_50609 [endoplasmic reticulum] + KLMA_50609_sp [endoplasmic reticulum]. KLMA_50609 Signal peptidase, no gene assigned.
- 3 Glucose(3)Mannose(9)GlucoseNAc(2)-PP-dolichol [endoplasmic reticulum] + KLMA_50609 [endoplasmic reticulum] -> 3 dolichyl phosphate[endoplasmic reticulum] + KLMA_50609_G3M9 [endoplasmic reticulum]. KLMA_50609_ERNG_NG_OSTC_complex ER N-glycosylation, no gene assigned.
- KLMA_50609_sp [endoplasmic reticulum] -> KLMA 50609 sp [cytoplasm]. KLMA_50609_export sp to cytosol, no gene assigned.
- 8 Ubiquitin for Transfer [cytoplasm] + KLMA_50609_M9_misf_G5 [endoplasmic reticulum] -> 8 Ubiquitin [cytoplasm] + KLMA 50609 M9 misf G6 [cytoplasm]. KLMA 50609 M9 ERADM sec Sbh1p Sss1p Ssh1p Cdc48p Ubx2p Ufd1p Npl4p complex, no gene assigned.
- KLMA 50609 M9 misf G6 [cytoplasm] -> 6 N-acetyl-alpha-D-glucosamine 1-phosphate [cytoplasm] + 21 D-mannose [endoplasmic reticulum] + KLMA 50609 misfolding [cytoplasm]. KLMA 50609 M9 ERAD sec Dsk2p Rad23p Png1p Uba1p complex, no gene assigned.
- 2 H2O [cytoplasm] + 2 GTP [cytoplasm] + KLMA 50609 M8 GNG G4 mature[Golgi] [Golgi] -> 2 H+ [cytoplasm] + 2 phosphate [cytoplasm] + 2 GDP [cytoplasm] + KLMA 50609 M8 GNG G4 mature COPI G1 [cytoplasm]. KLMA 50609 M8 GNG G4 mature GLER COPI formation Arf1p Gea1p Gea2p Rer1p Erd2p Cop1p Sec26p Sec27p Sec21p Ret2p Sec28p Ret3p, no gene assigned.
- KLMA 50609 M8 GNG G4 mature COPI G1 [cytoplasm] -> KLMA_50609_mature [endoplasmic reticulum]. KLMA 50609 M8 GNG G4 mature GLER COPI uncoating and fission Rer1p Ret2p Cop1p Sec27p Sec21p Bet1p, no gene assigned.
- KLMA_50609_mature [endoplasmic reticulum] -> KLMA_50609_folding [endoplasmic reticulum membrane]. KLMA_50609_M8_GNG_G4_mature_GLER3_final demand, no gene assigned.
- KLMA_50609_folding [endoplasmic reticulum membrane] -> r 0888 fwd complex [cytoplasm]. r_0888_fwd_complex_formation, no gene assigned.
- KLMA_50609_folding [endoplasmic reticulum membrane] -> r 0888 rvs complex [cytoplasm]. r_0888_rvs_complex_formation, no gene assigned.
- KLMA_50609_folding [endoplasmic reticulum membrane] -> r 0889 fwd complex [cytoplasm]. r_0889_fwd_complex_formation, no gene assigned.
- KLMA_50609_folding [endoplasmic reticulum membrane] -> r 0889 rvs complex [cytoplasm]. r_0889_rvs_complex_formation, no gene assigned.
- KLMA_50609_folding [endoplasmic reticulum membrane] -> r 0892 fwd complex [cytoplasm]. r_0892_fwd_complex_formation, no gene assigned.
- KLMA_50609_folding [endoplasmic reticulum membrane] -> r 0892 rvs complex [cytoplasm]. r_0892_rvs_complex_formation, no gene assigned.
- KLMA_50609_folding [endoplasmic reticulum membrane] -> r 0893 fwd complex [cytoplasm]. r_0893_fwd_complex_formation, no gene assigned.
- KLMA_50609_folding [endoplasmic reticulum membrane] -> r 0893 rvs complex [cytoplasm]. r_0893_rvs_complex_formation, no gene assigned.
- 14 ATP [cytoplasm] + 14 H2O [cytoplasm] + KLMA 50625 translocate 3 [cytoplasm] -> 14 H+ [cytoplasm] + 14 ADP [cytoplasm] + 14 phosphate [cytoplasm] + KLMA_50625 [endoplasmic reticulum]. KLMA_50625_Post_translation_PSTA_sec_BIP_NEFS_complex, no gene assigned.
- 8 Ubiquitin for Transfer [cytoplasm] + KLMA_50625_misf_G5 [endoplasmic reticulum] -> 8 Ubiquitin [cytoplasm] + KLMA 50625 misf G6 [cytoplasm]. KLMA_50625_Survaliancecplx formation of misfoled protein_Yos9p_Hrd1p_Hrd3p, no gene assigned.
- H2O [cytoplasm] + GTP [cytoplasm] + KLMA 50625 mature[Golgi] [Golgi] -> H+ [cytoplasm] + phosphate [cytoplasm] + GDP [cytoplasm] + KLMA_50625_folding [cell envelope]. KLMA 50625 mature LDSV Arf1p Sec3p Sec5p Sec6p Sec8p Sec10p Sec15p Exo70p Exo84p Sec4p Chc1p Clc1p, no gene assigned.
- KLMA_50625_folding [cell envelope] -> r 1631 3 fwd complex [cytoplasm]. r_1631_3_fwd_complex_formation, no gene assigned.
- KLMA_50625_folding [cell envelope] -> r 1631 3 rvs complex [cytoplasm]. r_1631_3_rvs_complex_formation, no gene assigned.
- H2O [cytoplasm] + KLMA 50637 translocate 3 [cytoplasm] -> KLMA_50637 [endoplasmic reticulum] + KLMA_50637_sp [endoplasmic reticulum]. KLMA_50637 Signal peptidase, no gene assigned.
- KLMA_50637_sp [endoplasmic reticulum] -> KLMA 50637 sp [cytoplasm]. KLMA_50637_export sp to cytosol, no gene assigned.
- 8 Ubiquitin for Transfer [cytoplasm] + KLMA_50637_GPI_G6_M9_misf_G5 [endoplasmic reticulum] -> 8 Ubiquitin [cytoplasm] + KLMA 50637 GPI G6 M9 misf G6 [cytoplasm]. KLMA_50637_GPI_G6_M9_Survaliancecplx formation of misfoled protein_Yos9p_Hrd1p_Hrd3p, no gene assigned.
- KLMA 50637 GPI G6 M9 misf G6 [cytoplasm] -> 4 N-acetyl-alpha-D-glucosamine 1-phosphate [cytoplasm] + 14 D-mannose [endoplasmic reticulum] + KLMA 50637 misfolding [cytoplasm]. KLMA 50637 GPI G6 M9 ERAD sec Dsk2p Rad23p Png1p Uba1p complex, no gene assigned.
- H2O [cytoplasm] + GTP [cytoplasm] + KLMA 50637 GPI G6 M8 GNG G4 mature[Golgi] [Golgi] -> H+ [cytoplasm] + phosphate [cytoplasm] + GDP [cytoplasm] + KLMA_50637_folding [cell envelope]. KLMA 50637 GPI G6 M8 GNG G4 mature LDSV Arf1p Sec3p Sec5p Sec6p Sec8p Sec10p Sec15p Exo70p Exo84p Sec4p Chc1p Clc1p, no gene assigned.
- KLMA_50637_folding [cell envelope] -> r 1318 11 complex [cytoplasm]. r_1318_11_complex_formation, no gene assigned.
- KLMA_50637_folding [cell envelope] -> r 1319 11 fwd complex [cytoplasm]. r_1319_11_fwd_complex_formation, no gene assigned.
- KLMA_50637_folding [cell envelope] -> r 1319 11 rvs complex [cytoplasm]. r_1319_11_rvs_complex_formation, no gene assigned.
- KLMA_50637_folding [cell envelope] -> r 1327 11 complex [cytoplasm]. r_1327_11_complex_formation, no gene assigned.
- KLMA_50637_folding [cell envelope] -> r 1330 11 complex [cytoplasm]. r_1330_11_complex_formation, no gene assigned.
- KLMA_50637_folding [cell envelope] -> r 1332 6 complex [cytoplasm]. r_1332_6_complex_formation, no gene assigned.
- KLMA_50637_folding [cell envelope] -> r 1342 11 complex [cytoplasm]. r_1342_11_complex_formation, no gene assigned.
- KLMA_50637_folding [cell envelope] -> r 1345 6 complex [cytoplasm]. r_1345_6_complex_formation, no gene assigned.
- KLMA_50637_folding [cell envelope] -> r 1354 11 complex [cytoplasm]. r_1354_11_complex_formation, no gene assigned.
- KLMA_50637_folding [cell envelope] -> r 1356 9 complex [cytoplasm]. r_1356_9_complex_formation, no gene assigned.
- KLMA_50637_folding [cell envelope] -> r 1357 12 complex [cytoplasm]. r_1357_12_complex_formation, no gene assigned.
- KLMA_50637_folding [cell envelope] -> r 1361 11 complex [cytoplasm]. r_1361_11_complex_formation, no gene assigned.
- KLMA_50637_folding [cell envelope] -> r 1363 12 complex [cytoplasm]. r_1363_12_complex_formation, no gene assigned.
- KLMA_50637_folding [cell envelope] -> r 1364 11 complex [cytoplasm]. r_1364_11_complex_formation, no gene assigned.
- KLMA_50637_folding [cell envelope] -> r 1365 11 complex [cytoplasm]. r_1365_11_complex_formation, no gene assigned.
- KLMA_50637_folding [cell envelope] -> r 1367 12 complex [cytoplasm]. r_1367_12_complex_formation, no gene assigned.
- KLMA_50637_folding [cell envelope] -> r 1368 9 complex [cytoplasm]. r_1368_9_complex_formation, no gene assigned.
- KLMA_50637_folding [cell envelope] -> r 1369 11 complex [cytoplasm]. r_1369_11_complex_formation, no gene assigned.
- KLMA_50637_folding [cell envelope] -> r 1371 11 complex [cytoplasm]. r_1371_11_complex_formation, no gene assigned.
- KLMA_50637_folding [cell envelope] -> r 1373 11 complex [cytoplasm]. r_1373_11_complex_formation, no gene assigned.
- KLMA_50637_folding [cell envelope] -> r 1374 11 complex [cytoplasm]. r_1374_11_complex_formation, no gene assigned.
- KLMA_50637_folding [cell envelope] -> r 1375 11 complex [cytoplasm]. r_1375_11_complex_formation, no gene assigned.
- KLMA_50637_folding [cell envelope] -> r 1376 11 complex [cytoplasm]. r_1376_11_complex_formation, no gene assigned.
- KLMA_50637_folding [cell envelope] -> r 1377 12 complex [cytoplasm]. r_1377_12_complex_formation, no gene assigned.
- KLMA_50637_folding [cell envelope] -> r 1378 12 complex [cytoplasm]. r_1378_12_complex_formation, no gene assigned.
- KLMA_50637_folding [cell envelope] -> r 1379 11 complex [cytoplasm]. r_1379_11_complex_formation, no gene assigned.
- KLMA_50637_folding [cell envelope] -> r 1394 3 fwd complex [cytoplasm]. r_1394_3_fwd_complex_formation, no gene assigned.
- KLMA_50637_folding [cell envelope] -> r 1394 3 rvs complex [cytoplasm]. r_1394_3_rvs_complex_formation, no gene assigned.
- KLMA_50637_folding [cell envelope] -> r 1401 11 complex [cytoplasm]. r_1401_11_complex_formation, no gene assigned.
- KLMA_50637_folding [cell envelope] -> r 1402 11 complex [cytoplasm]. r_1402_11_complex_formation, no gene assigned.
- KLMA_50637_folding [cell envelope] -> r 1403 11 complex [cytoplasm]. r_1403_11_complex_formation, no gene assigned.
- KLMA_50637_folding [cell envelope] -> r 1559 11 complex [cytoplasm]. r_1559_11_complex_formation, no gene assigned.
- KLMA_50637_folding [cell envelope] -> r 1560 11 complex [cytoplasm]. r_1560_11_complex_formation, no gene assigned.
- 13 ATP [cytoplasm] + 13 H2O [cytoplasm] + KLMA 60002 translocate 3 [cytoplasm] -> 13 H+ [cytoplasm] + 13 ADP [cytoplasm] + 13 phosphate [cytoplasm] + KLMA_60002 [endoplasmic reticulum]. KLMA_60002_Post_translation_PSTA_sec_BIP_NEFS_complex, no gene assigned.
- Glucose(3)Mannose(9)GlucoseNAc(2)-PP-dolichol [endoplasmic reticulum] + KLMA_60002 [endoplasmic reticulum] -> dolichyl phosphate[endoplasmic reticulum] + KLMA_60002_G3M9 [endoplasmic reticulum]. KLMA_60002_ERNG_NG_OSTC_complex ER N-glycosylation, no gene assigned.
- 8 Ubiquitin for Transfer [cytoplasm] + KLMA_60002_M9_misf_G5 [endoplasmic reticulum] -> 8 Ubiquitin [cytoplasm] + KLMA 60002 M9 misf G6 [cytoplasm]. KLMA_60002_M9_Survaliancecplx formation of misfoled protein_Yos9p_Hrd1p_Hrd3p, no gene assigned.
- KLMA 60002 M9 misf G6 [cytoplasm] -> 2 N-acetyl-alpha-D-glucosamine 1-phosphate [cytoplasm] + 7 D-mannose [endoplasmic reticulum] + KLMA 60002 misfolding [cytoplasm]. KLMA 60002 M9 ERAD sec Dsk2p Rad23p Png1p Uba1p complex, no gene assigned.
- KLMA 60002 M8 GNG G4 mature[Golgi] [Golgi] -> KLMA 60002 folding [cytoplasm]. KLMA 60002 M8 GNG G4 mature transportFromGolgiToOthercompartment, no gene assigned.
- H2O [cytoplasm] + KLMA 60009 translocate 3 [cytoplasm] -> KLMA_60009 [endoplasmic reticulum] + KLMA_60009_sp [endoplasmic reticulum]. KLMA_60009 Signal peptidase, no gene assigned.
- 2 Glucose(3)Mannose(9)GlucoseNAc(2)-PP-dolichol [endoplasmic reticulum] + KLMA_60009 [endoplasmic reticulum] -> 2 dolichyl phosphate[endoplasmic reticulum] + KLMA_60009_G3M9 [endoplasmic reticulum]. KLMA_60009_ERNG_NG_OSTC_complex ER N-glycosylation, no gene assigned.
- KLMA_60009_sp [endoplasmic reticulum] -> KLMA 60009 sp [cytoplasm]. KLMA_60009_export sp to cytosol, no gene assigned.
- 8 Ubiquitin for Transfer [cytoplasm] + KLMA_60009_M9_misf_G5 [endoplasmic reticulum] -> 8 Ubiquitin [cytoplasm] + KLMA 60009 M9 misf G6 [cytoplasm]. KLMA 60009 M9 ERADM sec Sbh1p Sss1p Ssh1p Cdc48p Ubx2p Ufd1p Npl4p complex, no gene assigned.
- KLMA 60009 M9 misf G6 [cytoplasm] -> 4 N-acetyl-alpha-D-glucosamine 1-phosphate [cytoplasm] + 14 D-mannose [endoplasmic reticulum] + KLMA 60009 misfolding [cytoplasm]. KLMA 60009 M9 ERAD sec Dsk2p Rad23p Png1p Uba1p complex, no gene assigned.
- 2 H2O [cytoplasm] + 2 GTP [cytoplasm] + KLMA 60009 M8 GNG G4 mature[Golgi] [Golgi] -> 2 H+ [cytoplasm] + 2 phosphate [cytoplasm] + 2 GDP [cytoplasm] + KLMA 60009 M8 GNG G4 mature COPI G1 [cytoplasm]. KLMA 60009 M8 GNG G4 mature GLER COPI formation Arf1p Gea1p Gea2p Rer1p Erd2p Cop1p Sec26p Sec27p Sec21p Ret2p Sec28p Ret3p, no gene assigned.
- KLMA 60009 M8 GNG G4 mature COPI G1 [cytoplasm] -> KLMA_60009_mature [endoplasmic reticulum]. KLMA 60009 M8 GNG G4 mature GLER COPI uncoating and fission Rer1p Ret2p Cop1p Sec27p Sec21p Bet1p, no gene assigned.
- KLMA_60009_mature [endoplasmic reticulum] -> KLMA_60009_folding [endoplasmic reticulum membrane]. KLMA_60009_M8_GNG_G4_mature_GLER3_final demand, no gene assigned.
- KLMA_60009_folding [endoplasmic reticulum membrane] -> r 0910 complex [cytoplasm]. r_0910_complex_formation, no gene assigned.
- KLMA_60009_folding [endoplasmic reticulum membrane] -> r 0911 complex [cytoplasm]. r_0911_complex_formation, no gene assigned.
- H2O [cytoplasm] + KLMA 60036 translocate 3 [cytoplasm] -> KLMA_60036 [endoplasmic reticulum] + KLMA_60036_sp [endoplasmic reticulum]. KLMA_60036 Signal peptidase, no gene assigned.
- 10 Glucose(3)Mannose(9)GlucoseNAc(2)-PP-dolichol [endoplasmic reticulum] + KLMA_60036 [endoplasmic reticulum] -> 10 dolichyl phosphate[endoplasmic reticulum] + KLMA_60036_G3M9 [endoplasmic reticulum]. KLMA_60036_ERNG_NG_OSTC_complex ER N-glycosylation, no gene assigned.
- KLMA_60036_sp [endoplasmic reticulum] -> KLMA 60036 sp [cytoplasm]. KLMA_60036_export sp to cytosol, no gene assigned.
- 8 Ubiquitin for Transfer [cytoplasm] + KLMA_60036_M9_misf_G5 [endoplasmic reticulum] -> 8 Ubiquitin [cytoplasm] + KLMA 60036 M9 misf G6 [cytoplasm]. KLMA_60036_M9_Survaliancecplx formation of misfoled protein_Yos9p_Hrd1p_Hrd3p, no gene assigned.
- KLMA 60036 M9 misf G6 [cytoplasm] -> 20 N-acetyl-alpha-D-glucosamine 1-phosphate [cytoplasm] + 70 D-mannose [endoplasmic reticulum] + KLMA 60036 misfolding [cytoplasm]. KLMA 60036 M9 ERAD sec Dsk2p Rad23p Png1p Uba1p complex, no gene assigned.
- H2O [cytoplasm] + GTP [cytoplasm] + KLMA 60036 M8 GNG G4 mature[Golgi] [Golgi] -> H+ [cytoplasm] + phosphate [cytoplasm] + GDP [cytoplasm] + KLMA_60036_folding [cell envelope]. KLMA 60036 M8 GNG G4 mature LDSV Arf1p Sec3p Sec5p Sec6p Sec8p Sec10p Sec15p Exo70p Exo84p Sec4p Chc1p Clc1p, no gene assigned.
- KLMA_60036_folding [cell envelope] -> r 1385 fwd complex [cytoplasm]. r_1385_fwd_complex_formation, no gene assigned.
- KLMA_60036_folding [cell envelope] -> r 1385 rvs complex [cytoplasm]. r_1385_rvs_complex_formation, no gene assigned.
- KLMA 60037 translocate 2 [cytoplasm] -> KLMA_60037 [endoplasmic reticulum]. KLMA_60037_Post_translation_PSTB_sec_Get1_Get2_complex, no gene assigned.
- 8 Ubiquitin for Transfer [cytoplasm] + KLMA_60037_GPI_G6_M9_misf_G5 [endoplasmic reticulum] -> 8 Ubiquitin [cytoplasm] + KLMA 60037 GPI G6 M9 misf G6 [cytoplasm]. KLMA_60037_GPI_G6_M9_Survaliancecplx formation of misfoled protein_Yos9p_Hrd1p_Hrd3p, no gene assigned.
- KLMA 60037 GPI G6 M9 misf G6 [cytoplasm] -> 14 N-acetyl-alpha-D-glucosamine 1-phosphate [cytoplasm] + 49 D-mannose [endoplasmic reticulum] + KLMA 60037 misfolding [cytoplasm]. KLMA 60037 GPI G6 M9 ERAD sec Dsk2p Rad23p Png1p Uba1p complex, no gene assigned.
- KLMA 60037 GPI G6 M8 GNG G4 mature[Golgi] [Golgi] -> KLMA 60037 folding [cytoplasm]. KLMA 60037 GPI G6 M8 GNG G4 mature transportFromGolgiToOthercompartment, no gene assigned.
- H2O [cytoplasm] + KLMA 60040 translocate 3 [cytoplasm] -> KLMA_60040 [endoplasmic reticulum] + KLMA_60040_sp [endoplasmic reticulum]. KLMA_60040 Signal peptidase, no gene assigned.
- Glucose(3)Mannose(9)GlucoseNAc(2)-PP-dolichol [endoplasmic reticulum] + KLMA_60040 [endoplasmic reticulum] -> dolichyl phosphate[endoplasmic reticulum] + KLMA_60040_G3M9 [endoplasmic reticulum]. KLMA_60040_ERNG_NG_OSTC_complex ER N-glycosylation, no gene assigned.
- KLMA_60040_sp [endoplasmic reticulum] -> KLMA 60040 sp [cytoplasm]. KLMA_60040_export sp to cytosol, no gene assigned.
- 8 Ubiquitin for Transfer [cytoplasm] + KLMA_60040_M9_misf_G5 [endoplasmic reticulum] -> 8 Ubiquitin [cytoplasm] + KLMA 60040 M9 misf G6 [cytoplasm]. KLMA_60040_M9_Survaliancecplx formation of misfoled protein_Yos9p_Hrd1p_Hrd3p, no gene assigned.
- KLMA 60040 M9 misf G6 [cytoplasm] -> 2 N-acetyl-alpha-D-glucosamine 1-phosphate [cytoplasm] + 7 D-mannose [endoplasmic reticulum] + KLMA 60040 misfolding [cytoplasm]. KLMA 60040 M9 ERAD sec Dsk2p Rad23p Png1p Uba1p complex, no gene assigned.
- H2O [cytoplasm] + GTP [cytoplasm] + KLMA 60040 M8 GNG G4 mature[Golgi] [Golgi] -> H+ [cytoplasm] + phosphate [cytoplasm] + GDP [cytoplasm] + KLMA_60040_folding [cell envelope]. KLMA 60040 M8 GNG G4 mature LDSV Arf1p Sec3p Sec5p Sec6p Sec8p Sec10p Sec15p Exo70p Exo84p Sec4p Chc1p Clc1p, no gene assigned.
- KLMA_60040_folding [cell envelope] -> r 1510 2 fwd complex [cytoplasm]. r_1510_2_fwd_complex_formation, no gene assigned.
- KLMA_60040_folding [cell envelope] -> r 1510 2 rvs complex [cytoplasm]. r_1510_2_rvs_complex_formation, no gene assigned.
- KLMA_60040_folding [cell envelope] -> r 1511 2 fwd complex [cytoplasm]. r_1511_2_fwd_complex_formation, no gene assigned.
- KLMA_60040_folding [cell envelope] -> r 1511 2 rvs complex [cytoplasm]. r_1511_2_rvs_complex_formation, no gene assigned.
- KLMA_60040_folding [cell envelope] -> r 1512 2 fwd complex [cytoplasm]. r_1512_2_fwd_complex_formation, no gene assigned.
- KLMA_60040_folding [cell envelope] -> r 1512 2 rvs complex [cytoplasm]. r_1512_2_rvs_complex_formation, no gene assigned.
- KLMA_60040_folding [cell envelope] -> r 1515 fwd complex [cytoplasm]. r_1515_fwd_complex_formation, no gene assigned.
- KLMA_60040_folding [cell envelope] -> r 1515 rvs complex [cytoplasm]. r_1515_rvs_complex_formation, no gene assigned.
- KLMA_60040_folding [cell envelope] -> r 1517 2 fwd complex [cytoplasm]. r_1517_2_fwd_complex_formation, no gene assigned.
- KLMA_60040_folding [cell envelope] -> r 1517 2 rvs complex [cytoplasm]. r_1517_2_rvs_complex_formation, no gene assigned.
- KLMA_60040_folding [cell envelope] -> r 1518 2 fwd complex [cytoplasm]. r_1518_2_fwd_complex_formation, no gene assigned.
- KLMA_60040_folding [cell envelope] -> r 1518 2 rvs complex [cytoplasm]. r_1518_2_rvs_complex_formation, no gene assigned.
- KLMA_60040_folding [cell envelope] -> r 1519 2 fwd complex [cytoplasm]. r_1519_2_fwd_complex_formation, no gene assigned.
- KLMA_60040_folding [cell envelope] -> r 1519 2 rvs complex [cytoplasm]. r_1519_2_rvs_complex_formation, no gene assigned.
- KLMA_60040_folding [cell envelope] -> r 1522 fwd complex [cytoplasm]. r_1522_fwd_complex_formation, no gene assigned.

Subsystem: Transport